# Polyketide sugar unit biosynthesis - Flagellimonas sp. MMG031
KEGG pathway fld00523
Organism: Flagellimonas sp. MMG031 (Prokaryotes > Bacteria > Bacteroidota > Flagellimonas)
Projected from a reference pathway through KEGG orthologs, so not all of it need apply to this organism.
Only part of this genome's gene assignments is listed here.
Class: Metabolism > Metabolism of terpenoids and polyketides

## dTDP-L-Rha biosynthesis, Glc-1P => dTDP-L-Rha (module M00793, complete in this genome)
(1) D-Glucose 1-phosphate => dTDP-glucose. Reaction R02328.
(2) dTDP-glucose => dTDP-4-oxo-6-deoxy-D-glucose. Reaction R06513.
(3) dTDP-4-oxo-6-deoxy-D-glucose <=> dTDP-4-dehydro-beta-L-rhamnose (R06514, EC 5.1.3.13). Catalysed by dTDP-4-dehydrorhamnose 3,5-epimerase: rfbC (ABNE31_02875).
(4) dTDP-4-dehydro-beta-L-rhamnose => dTDP-L-rhamnose. dTDP-L-rhamnose + NADP+ <=> dTDP-4-dehydro-beta-L-rhamnose + NADPH + H+ (R02777, EC 1.1.1.133). Catalysed by dTDP-4-dehydrorhamnose reductase: rfbD (ABNE31_02870).

## Modules complete in this genome
  dTDP-L-Rha biosynthesis, Glc-1P => dTDP-L-Rha (M00793)
